One subsystem of Path2Models BMID000000141605, a genome-scale metabolic model of Fervidobacterium nodosum (strain ATCC 35602 / DSM 5306 / Rt17-B1): 14 reactions and 22 genes.
The model assigns no subsystems; reactions are grouped by the KEGG pathway of their KEGG reaction, so a group may be only a fragment of its pathway. Arrows are two-way because the pipeline did not curate directions.

1. ATP:L-aspartate 4-phosphotransferase, EC 2.7.2.4
   ATP + L-aspartate(1-) <-> 4-phosphonato-L-aspartic acid(2-) + ADP  (intracellular)
   Genes: Fnod_0075 or Fnod_1282 or MetaCyc_GC5M_77_MONOMER or MetaCyc_GC5M_1333_MONOMER

2. L-Aspartate-4-semialdehyde:NADP+ oxidoreductase (phosphorylating), EC 1.2.1.11
   H(+) + 4-phosphonato-L-aspartic acid(2-) + NADPH <-> L-aspartate 4-semialdehyde + NADP(+) + phosphate  (intracellular)
   Genes: Fnod_0070 or MetaCyc_GC5M_72_MONOMER

3. L-aspartate-4-semialdehyde hydro-lyase [adding pyruvate and cyclizing; (2S,4S)-4-hydroxy-2,3,4,5-tetrahydrodipicolinate-forming], EC 4.3.3.-, 4.3.3.7
   pyruvate + L-aspartate 4-semialdehyde <-> H(+) + H2O + (4S)-4-hydroxy-2,3,4,5-tetrahydro-(2S)-dipicolinate  (intracellular)
   Genes: Fnod_0072 or MetaCyc_GC5M_74_MONOMER

4. L-homoserine:NADP+ oxidoreductase, EC 1.1.1.3
   H(+) + L-aspartate 4-semialdehyde + NADPH <-> L-homoserine zwitterion + NADP(+)  (intracellular)
   Genes: MetaCyc_GC5M_1333_MONOMER

5. 2,3,4,5-Tetrahydrodipicolinate:NADP+ oxidoreductase, EC 1.3.1.26
   H(+) + NADPH + (S)-2,3-dihydrodipicolinate <-> (S)-2,3,4,5-tetrahydrodipicolinate(2-) + NADP(+)  (intracellular)
   Genes: Fnod_0073 or Fnod_1646

6. 2,3,4,5-Tetrahydrodipicolinate:NAD+ oxidoreductase, EC 1.3.1.26
   H(+) + NADH(2-) + (S)-2,3-dihydrodipicolinate <-> (S)-2,3,4,5-tetrahydrodipicolinate(2-) + NAD(+)  (intracellular)
   Genes: Fnod_0073 or Fnod_1646

7. Succinyl-CoA:2,3,4,5-tetrahydropyridine-2,6-dicarboxylate N-succinyltransferase, EC 2.3.1.117
   H2O + (S)-2,3,4,5-tetrahydrodipicolinate(2-) + succinyl-CoA(5-) <-> CoA + L-2-succinylamino-6-oxoheptanedioate(3-)  (intracellular)
   Genes: Fnod_0074

8. R04336, EC 3.5.99.-
   H(+) + H2O + (S)-2,3,4,5-tetrahydrodipicolinate(2-) <-> (S)-2-amino-6-oxopimelate  (intracellular)

9. UDP-N-acetylmuramoyl-L-alanyl-D-glutamyl-meso-2,6-diaminoheptanedioate:D-alanyl-D-alanine ligase(ADP-forming), EC 6.3.2.10, 6.3.2.15
   H(+) + UDP-N-acetylmuramoyl-L-alanyl-D-glutamyl-6-carboxy-L-lysyl-D-alanyl-D-alanine + ADP + phosphate <-> UDP-N-acetylmuramoyl-L-alanyl-D-gamma-glutamyl-meso-2,6-diaminoheptanedioate(4-) + ATP + D-alanyl-D-alanine  (intracellular)
   Genes: Fnod_0444 or MetaCyc_GC5M_452_MONOMER

10. UDP-N-acetylmuramoyl-L-alanyl-D-glutamate:(L)-meso-2,6-diaminoheptanedioate gamma-ligase (ADP-forming), EC 6.3.2.13
   H(+) + UDP-N-acetylmuramoyl-L-alanyl-D-gamma-glutamyl-meso-2,6-diaminoheptanedioate(4-) + ADP + phosphate <-> ATP + meso-2,6-diaminopimelic acid dizwitterion + UDP-N-acetylmuramoyl-L-alanyl-D-glutamate(4-)  (intracellular)
   Genes: Fnod_0445 or MetaCyc_GC5M_453_MONOMER

11. LL-2,6-Diaminoheptanedioate 2-epimerase, EC 5.1.1.7
   (2S,6S)-2,6-diaminopimelic acid dizwitterion <-> meso-2,6-diaminopimelic acid dizwitterion  (intracellular)
   Genes: Fnod_0071 or MetaCyc_GC5M_73_MONOMER

12. meso-2,6-diaminoheptanedioate carboxy-lyase (L-lysine-forming), EC 4.1.1.20
   H(+) + meso-2,6-diaminopimelic acid dizwitterion <-> CO(2) + L-lysinium(1+)  (intracellular)
   Genes: Fnod_0425 or MetaCyc_GC5M_433_MONOMER or MetaCyc_GC5M_697_MONOMER

13. N6-Acetyl-LL-2,6-diaminoheptanedioate amidohydrolase, EC 3.5.1.47
   acetate + (2S,6S)-2,6-diaminopimelic acid dizwitterion <-> N-acetyl-LL-2,6-diaminopimelate(1-) + H2O  (intracellular)
   Genes: Fnod_0081

14. N-Succinyl-LL-2,6-diaminoheptanedioate amidohydrolase, EC 3.5.1.18
   succinate(2-) + (2S,6S)-2,6-diaminopimelic acid dizwitterion <-> N-(3-carboxylatopropionyl)-LL-2,6-diaminopimelate(2-) + H2O  (intracellular)
   Genes: Fnod_1046

Genes: Fnod_0075, Fnod_1282, MetaCyc_GC5M_77_MONOMER, MetaCyc_GC5M_1333_MONOMER, Fnod_0070, MetaCyc_GC5M_72_MONOMER, Fnod_0444, MetaCyc_GC5M_452_MONOMER, Fnod_0072, MetaCyc_GC5M_74_MONOMER, Fnod_0073, Fnod_1646, Fnod_0074, Fnod_0081, Fnod_1046, Fnod_0071, MetaCyc_GC5M_73_MONOMER, Fnod_0425, MetaCyc_GC5M_433_MONOMER, MetaCyc_GC5M_697_MONOMER, Fnod_0445, MetaCyc_GC5M_453_MONOMER

Subsystem: Lysine biosynthesis